One subsystem of 778_or_mb1_mdr_rdr_dp_mb2_lib_bz_fix (JorgeAEP/JorgeEspejel_MasterThesis), a genome-scale metabolic model of an organism or community that the file does not name: 29 reactions and 42 genes.
The model file names no subsystems; reactions are grouped by the subsystem or pathway that their identifiers have in BiGG, VMH, KEGG or MetaCyc, so a group may be only a fragment of its pathway.

1. 6-phospho-beta-glucosidase, EC 3.2.1.86
   H2O + Salicin 6-phosphate ⇌ 2-(Hydroxymethyl)phenol + D-Glucose 6-phosphate  (cytosol)

2. Glucose-6-phosphate phosphatase, EC 3.1.3.58, 3.1.3.9
   D-Glucose 6-phosphate + H2O → D-Glucose + Phosphate  (cytosol)
   Genes: CMBLPF_00308

3. Aldose 1-epimerase (glucose)
   D-Glucose (glc__bD_c) ⇌ D-Glucose (glc__D_c)  (cytosol)
   Genes: CMBLPF_03952

4. Hexokinase (D-glucose:ATP), EC 2.7.1.1, 2.7.1.2
   ATP + D-Glucose → ADP + D-Glucose 6-phosphate + H+  (cytosol)
   Genes: CMBLPF_00101 or CMBLPF_04382 or CMBLPF_05118 or CMBLPF_05599

5. Glucose-6-phosphate isomerase, EC 5.3.1.9
   D-Glucose 6-phosphate ⇌ D-Fructose 6-phosphate  (cytosol)
   Genes: CMBLPF_00506

6. Glucose 6 phosphate isomerase, EC 5.3.1.9
   Beta D glucose 6 phosphate ⇌ D-Fructose 6-phosphate  (cytosol)
   Genes: CMBLPF_00506

7. Phosphofructokinase, EC 2.7.1.11
   ATP + D-Fructose 6-phosphate → ADP + D-Fructose 1,6-bisphosphate + H+  (cytosol)
   Genes: CMBLPF_02685

8. Fructose-bisphosphate aldolase, EC 4.1.2.13
   D-Fructose 1,6-bisphosphate ⇌ Dihydroxyacetone phosphate + Glyceraldehyde 3-phosphate  (cytosol)
   Genes: CMBLPF_03279 or CMBLPF_03505 or CMBLPF_04091

9. Triose-phosphate isomerase, EC 5.3.1.1
   Dihydroxyacetone phosphate ⇌ Glyceraldehyde 3-phosphate  (cytosol)
   Genes: CMBLPF_01758 or CMBLPF_03504 or CMBLPF_04549

10. Glyceraldehyde-3-phosphate dehydrogenase, EC 1.2.1.12, 1.2.1.59
   Glyceraldehyde 3-phosphate + NAD+ + Phosphate ⇌ 3-Phospho-D-glyceroyl phosphate + H+ + NADH  (cytosol)
   Genes: CMBLPF_03502

11. Glyceraldehyde-3-phosphate dehydrogenase (NAD(P)+) (phosphorylating), EC 1.2.1.13, 1.2.1.59
   3-Phospho-D-glyceroyl phosphate + H+ + NADPH → Glyceraldehyde 3-phosphate + NADP+ + Phosphate  (cytosol)
   Genes: CMBLPF_03502 or CMBLPF_05182

12. GD3P2
   Glyceraldehyde 3-phosphate + H2O + NADP+ → 3-Phospho-D-glycerate + 2 H+ + NADPH  (cytosol)
   Genes: CMBLPF_04984

13. Phosphoglycerate kinase, EC 2.7.2.3
   3-Phospho-D-glycerate + ATP ⇌ 3-Phospho-D-glyceroyl phosphate + ADP  (cytosol)
   Genes: CMBLPF_03504

14. Phosphoglycerate mutase, EC 5.4.2.1, 5.4.2.11, 5.4.2.12
   D-Glycerate 2-phosphate ⇌ 3-Phospho-D-glycerate  (cytosol)
   Genes: CMBLPF_00098 or CMBLPF_01052 or CMBLPF_03972 or CMBLPF_05492

15. Fructose-bisphosphatase, EC 3.1.3.11
   D-Fructose 1,6-bisphosphate + H2O → D-Fructose 6-phosphate + Phosphate  (cytosol)
   Genes: CMBLPF_00169 or CMBLPF_02287

16. Glucose-6-phosphateisomerase,glycosome
   Alpha-D-glucose 6 phosphate ⇌ D-Fructose 6-phosphate  (cytosol)
   Genes: CMBLPF_00506

17. Phosphofructokinase (ppi-dependent, EC 2.7.1.90
   D-Fructose 1,6-bisphosphate + H+ + Phosphate → D-Fructose 6-phosphate + Diphosphate  (cytosol)
   Genes: CMBLPF_02685

18. Alcohol dehydrogenase (ethanol, NADP), EC 1.1.1.1, 1.1.1.184, 1.1.1.2, 1.1.1.21, 1.1.1.71
   Ethanol + NADP+ ⇌ Acetaldehyde + H+ + NADPH  (cytosol)
   Genes: CMBLPF_01178 or CMBLPF_03425

19. Enolase, EC 4.2.1.11
   D-Glycerate 2-phosphate ⇌ H2O + Phosphoenolpyruvate  (cytosol)
   Genes: CMBLPF_01771

20. Pyruvate kinase, EC 2.7.1.40
   ADP + H+ + Phosphoenolpyruvate → ATP + Pyruvate  (cytosol)
   Genes: CMBLPF_01404 or CMBLPF_03543

21. L-lactate dehydrogenase, EC 1.1.1.27
   L-Lactate + NAD+ ⇌ H+ + NADH + Pyruvate  (cytosol)
   Genes: CMBLPF_03032

22. Pyruvate dehydrogenase, EC 1.2.1.51, 1.2.4.1, 1.8.1.4, 2.3.1.12
   CoA + NAD+ + Pyruvate → Acetyl-CoA + CO2 + NADH  (cytosol)
   Genes: CMBLPF_00475 or CMBLPF_05922 or (CMBLPF_03899 and CMBLPF_05922) or (CMBLPF_05817 and CMBLPF_05818) or (CMBLPF_05920 and CMBLPF_05921 and CMBLPF_05922)

23. Glucose-1-phosphatase, EC 3.1.3.10
   D-Glucose 1-phosphate + H2O → D-Glucose + Phosphate  (cytosol)
   Genes: CMBLPF_00308

24. Glucose-1-phosphatase, EC 3.1.3.10
   D-Glucose 1-phosphate + H2O → D-Glucose + Phosphate  (periplasm)
   Genes: CMBLPF_04185

25. Glycine-cleavage complex, EC 1.8.1.4
   Dihydrolipolprotein + NAD+ → H+ + Lipoylprotein + NADH  (cytosol)

26. Glucose-1-phosphate adenylyltransferase, EC 2.7.7.27
   ATP + D-Glucose 1-phosphate + H+ → ADPglucose + Diphosphate  (cytosol)
   Genes: CMBLPF_03575 or CMBLPF_03610

27. Phosphoenolpyruvate carboxykinase (GTP), EC 4.1.1.32
   GTP + Oxaloacetate → CO2 + GDP + Phosphoenolpyruvate  (cytosol)
   Genes: CMBLPF_04260

28. 1,4-alpha-glucan branching enzyme (glycogen -> bglycogen), EC 2.4.1.18
   Glycogen → Branching glycogen  (cytosol)
   Genes: CMBLPF_03609

29. Glycogen debranching enzyme (bglycogen -> glycogen), EC 2.4.1.18
   Branching glycogen → Glycogen  (cytosol)
   Genes: CMBLPF_03615

Genes: CMBLPF_01178, CMBLPF_03425, CMBLPF_01771, CMBLPF_03279, CMBLPF_03505, CMBLPF_04091, CMBLPF_00169, CMBLPF_02287, CMBLPF_00308, CMBLPF_04185, CMBLPF_00506, CMBLPF_03952, CMBLPF_03502, CMBLPF_05182, CMBLPF_04984, CMBLPF_03609, CMBLPF_03615, CMBLPF_03575, CMBLPF_03610, CMBLPF_00101, CMBLPF_04382, CMBLPF_05118, CMBLPF_05599, CMBLPF_03032, CMBLPF_00475, CMBLPF_05922, CMBLPF_03899, CMBLPF_05817, CMBLPF_05818, CMBLPF_05920, CMBLPF_05921, CMBLPF_04260, CMBLPF_02685, CMBLPF_03504, CMBLPF_00098, CMBLPF_01052, CMBLPF_03972, CMBLPF_05492, CMBLPF_01404, CMBLPF_03543, CMBLPF_01758, CMBLPF_04549

Subsystem: Glycolysis / Gluconeogenesis